One subsystem of Escherichia_albertii_Metacyc (JunGeng/Microbiota-D3), a genome-scale metabolic model of Escherichia albertii: 6 reactions and 14 genes.

1. fumarase;fumarate hydratase;fumarase C;fumarase A;fumarase B, EC 4.2.1.2
   (S)-malate ⇌ fumarate + H2O  (system)
   Genes: fumB or fumE or WP_001283915.1 or WP_044710211.1 or WP_059238130.1

2. propionyl-CoA:succinate CoA transferase
   propanoyl-CoA + succinate ⇌ propanoate + succinyl-CoA  (system)
   Genes: scpC

3. succinyl-CoA synthetase (ADP-forming);succinate-CoA ligase;Succinyl-CoA ligase;succinyl-CoA ligase, EC 6.2.1.5
   ATP + coenzyme A + succinate ⇌ ADP + phosphate + succinyl-CoA  (system)
   Genes: sucD or WP_001048571.1 or sucC or WP_059239733.1

4. methylmalonyl-CoA mutase, EC 5.4.99.2
   (R)-methylmalonyl-CoA ⇌ succinyl-CoA  (system)
   Genes: WP_113623141.1

5. malic enzyme (NAD);malate dehydrogenase;malate dehydrogenase, NAD-requiring;NAD+-dependent malate dehydrogenase, EC 1.1.1.38
   (S)-malate + NAD+ → CO2 + NADH + pyruvate  (system)
   Genes: maeA

6. pyruvate dehydrogenase
   coenzyme A + NAD+ + pyruvate → acetyl-CoA + CO2 + NADH  (system)
   Genes: lpdA or WP_113622955.1

Genes: fumB, fumE, WP_001283915.1, WP_044710211.1, WP_059238130.1, scpC, lpdA, WP_113622955.1, maeA, sucD, WP_001048571.1, sucC, WP_059239733.1, WP_113623141.1

Subsystem: anaerobic energy metabolism (invertebrates, mitochondrial)